Vitamin B6 metabolism in Bacillus cereus BAG6X1 2
Subsystem of AGORA2 Bacillus cereus BAG6X1 2, a genome-scale metabolic model of Bacillus cereus BAG6X1 2, version 2.01. It holds 10 reactions and 11 genes.

1. Erythrose 4-phosphate dehydrogenase (E4PD), EC 1.2.1.72
   D-Erythrose 4-phosphate + H2O + NAD+ <-> 4-Phospho-D-erythronate + 2 H+ + NADH  (cytosol)
   Genes: 1053195.3.4756.peg

2. Erythronate 4-phosphate (4per) dehydrogenase (PERD), EC 1.1.1.290
   4-Phospho-D-erythronate + NAD+ <-> H+ + NADH + 2-Oxo-3-hydroxy-4-phosphobutanoate  (cytosol)
   Genes: 1053195.3.2784_4.peg

3. O-Phospho-4-hydroxy-L-threonine:2-oxoglutarate aminotransferase (OHPBAT), EC 2.6.1.52
   L-glutamate + 2-Oxo-3-hydroxy-4-phosphobutanoate <-> 2-Oxoglutarate + O-Phospho-4-hydroxy-L-threonine  (cytosol)
   Genes: 1053195.3.2785.peg

4. 4-Hydroxy-L-threonine synthase (4HTHRS), EC 4.2.3.1
   H2O + O-Phospho-4-hydroxy-L-threonine -> 4-Hydroxy-L-threonine + phosphate  (cytosol)
   Genes: WP_002118427.1 or IEQ_RS08485

5. Pyridoxine biosynthesis glutamine amidotransferase (PLPS), EC 2.4.2.-
   Glyceraldehyde 3-phosphate + L-glutamine + D-ribulose 5-phosphate(2-) -> L-glutamate + 3 H2O + H+ + phosphate + Pyridoxal 5-phosphate  (cytosol)
   Genes: IEQ_RS21570 or IEQ_RS21575

6. Pyridoxamine Kinase (PYDAMK), EC 2.7.1.35
   ATP + Pyridoxamine -> ADP + H+ + Pyridoxamine 5-phosphate  (cytosol)
   Genes: WP_002118429.1 or IEQ_RS08490

7. Pyridoxamine 5-Phosphate Oxidase (PYAM5POr), EC 1.4.3.5
   H2O + O2 + Pyridoxamine 5-phosphate -> Hydrogen peroxide + Ammonium + Pyridoxal 5-phosphate  (cytosol)
   Genes: IEQ_RS20280

8. Pyridoxal Kinase (PYDXK), EC 2.7.1.35
   ATP + Pyridoxal -> ADP + H+ + Pyridoxal 5-phosphate  (cytosol)
   Genes: 1053195.3.4475_12.peg

9. Pyridoxine Kinase (PYDXNK), EC 2.7.1.35
   ATP + Pyridoxine -> ADP + H+ + Pyridoxine 5-phosphate  (cytosol)
   Genes: IEQ_RS08490 or WP_002118429.1

10. pyridoxine 5-phosphate oxidase (anaerboic (PDX5PO2), EC 1.4.3.5
   NAD+ + Pyridoxine 5-phosphate -> H+ + NADH + Pyridoxal 5-phosphate  (cytosol)